One subsystem of Ehrlichia_ruminantium_str._Gardel_SEED_model (yw595/SEED), a genome-scale metabolic model of Ehrlichia ruminantium str. Gardel: 6 reactions and 6 genes.

1. rxn03394, EC 1.14.13.-
   NADPH + O2 + H+ + 2-Octaprenylphenol → H2O + NADP + 2-Octaprenyl-6-hydroxyphenol  (cytosol)
   Genes: peg.339

2. 2-octaprenyl-6-hydroxyphenol methylase, EC 2.1.1.64
   S-Adenosyl-L-methionine + 2-Octaprenyl-6-hydroxyphenol ⇌ S-Adenosyl-homocysteine + H+ + 2-Octaprenyl-6-methoxyphenol  (cytosol)
   Genes: peg.715

3. 2-octaprenyl-6-methoxyphenol hydroxylase
   O2 + 2-Octaprenyl-6-methoxyphenol → H2O + 2-Octaprenyl-6-methoxy-1,4-benzoquinone  (cytosol)
   Genes: peg.509

4. rxn03397, EC 2.1.1.-
   S-Adenosyl-L-methionine + 2-Octaprenyl-6-methoxy-1,4-benzoquinone → S-Adenosyl-homocysteine + H+ + 2-Octaprenyl-3-methyl-6-methoxy-1,4-benzoquinone  (cytosol)
   Genes: peg.860

5. 2-Octaprenyl-3-methyl-6-methoxy-1,4-benzoquinone ,NADPH2:oxygen, EC 1.14.13.-
   NADPH + O2 + 2-Octaprenyl-3-methyl-6-methoxy-1,4-benzoquinone → H2O + NADP + 2-Octaprenyl-3-methyl-5-hydroxy-6-methoxy-1,4-benzoquinone  (cytosol)
   Genes: peg.60

6. Hydroxybenzoate octaprenyltransferase, EC 2.5.1.-
   4-Hydroxybenzoate + Farnesylfarnesylgeraniol → PPi + 3-Octaprenyl-4-hydroxybenzoate  (cytosol)
   Genes: peg.366

Subsystem: Ubiquinone Biosynthesis